One subsystem of AGORA2 Streptococcus pneumoniae 7533 05, a genome-scale metabolic model of Streptococcus pneumoniae 7533 05, version 2.01: 10 reactions and 14 genes.

- Water + Lactose 6-phosphate ⇌ 6-Phospho-D-galactose + D-glucose in the cytosol. 6-phospho-beta-galactosidase (EC 3.2.1.85), no gene assigned.
- Water + Lactose 6-phosphate ⇌ 6-Phospho-D-galactose + beta D-glucose in the cytosol. 6-phospho-beta-galactosidase (EC 3.2.1.85), encoded by CN20_RS08855 or CN20_RS05760.
- 6-Phospho-D-galactose ⇌ D-Tagatose 6-phosphate in the cytosol. galactose-6-phosphate isomerase (EC 5.3.1.26), encoded by CN20_RS08890 or CN20_RS08885.
- Water + Lactose → D-Galactose + D-glucose in the cytosol. b-galactosidase (EC 3.2.1.23), encoded by CN20_RS03880 or CN20_RS06455.
- ATP + D-Galactose → ADP + D-galactopyranose 1-phosphate + proton in the cytosol. Galactokinase (EC 2.7.1.6), encoded by CN20_RS11620.
- D-galactopyranose 1-phosphate + proton + UTP ⇌ Diphosphate + UDP-D-galactose(2-) in the cytosol. Galactose-1-Phosphate Uridylyltransferase (EC 2.7.7.10, 2.7.7.64), encoded by CN20_RS11515 or CN20_RS11615.
- UDPglucose ⇌ UDP-D-galactose(2-) in the cytosol. UDPglucose 4-Epimerase (EC 5.1.3.2), encoded by CN20_RS11685 or CN20_RS10570 or CN20_RS11510.
- D-galactopyranose 1-phosphate + UDPglucose ⇌ D-Glucose 1-phosphate + UDP-D-galactose(2-) in the cytosol. UDPglucose-Hexose-1-Phosphate Uridylyltransferase (EC 2.7.7.12), no gene assigned.
- D-Glucose 1-phosphate + proton + UTP ⇌ Diphosphate + UDPglucose in the cytosol. UTP-Glucose-1-Phosphate Uridylyltransferase (EC 2.7.7.9), encoded by CN20_RS13125.
- D-Tagatose 1,6-biphosphate ⇌ Dihydroxyacetone phosphate + Glyceraldehyde 3-phosphate in the cytosol. Tagatose-bisphosphate aldolase (EC 4.1.2.40), encoded by CN20_RS08875.

Genes: CN20_RS08855, CN20_RS05760, CN20_RS08890, CN20_RS08885, CN20_RS11620, CN20_RS11515, CN20_RS11615, CN20_RS13125, CN20_RS03880, CN20_RS06455, CN20_RS08875, CN20_RS11685, CN20_RS10570, CN20_RS11510

Subsystem: Galactose metabolism